A KEGG organism pathway
Organism: Chlamydia trachomatis IU888 (Prokaryotes > Bacteria > Chlamydiota > Chlamydia)
Derived from the reference map by orthology, which does not show that the pathway is active here.

Reactions:
Thiamin diphosphate + 2-Oxobutanoate => 2-(alpha-Hydroxypropyl)thiamine diphosphate. 2-Oxobutanoate + Thiamin diphosphate <=> 2-(alpha-Hydroxypropyl)thiamine diphosphate + CO2 (R10996, EC 1.2.4.4). Catalysed by 2-oxoisovalerate dehydrogenase E1 component: BN442_3431.
2-(alpha-Hydroxypropyl)thiamine diphosphate + Enzyme N6-(lipoyl)lysine <=> Enzyme N6-(S-propyldihydrolipoyl)lysine + Thiamin diphosphate (R10997, EC 1.2.4.4). Catalysed by 2-oxoisovalerate dehydrogenase E1 component: BN442_3431.
Enzyme N6-(dihydrolipoyl)lysine => Enzyme N6-(lipoyl)lysine. Enzyme N6-(dihydrolipoyl)lysine + NAD+ <=> Enzyme N6-(lipoyl)lysine + NADH + H+ (R07618, EC 1.8.1.4). Catalysed by dihydrolipoyl dehydrogenase: lpdA (BN442_5651).
Acetyl-CoA => Malonyl-CoA. ATP + Acetyl-CoA + HCO3- <=> ADP + Orthophosphate + Malonyl-CoA (R00742, EC 6.4.1.2). Catalysed by acetyl-CoA carboxylase, biotin carboxylase subunit: accC (BN442_1251); acetyl-CoA carboxylase carboxyl transferase subunit alpha: accA (BN442_2651); acetyl-CoA carboxylase carboxyl transferase subunit beta: accD (BN442_2931); acetyl-CoA carboxylase biotin carboxyl carrier protein: accB (BN442_1241).
Succinate <=> Succinyl-CoA. ATP + Succinate + CoA <=> ADP + Orthophosphate + Succinyl-CoA (R00405, EC 6.2.1.5). Catalysed by succinyl-CoA synthetase alpha subunit: sucD (BN442_8351); succinyl-CoA synthetase beta subunit: sucC (BN442_8341).

This pathway is Propanoate metabolism - Chlamydia trachomatis IU888.
KEGG pathway ctra00640
Class: Metabolism > Carbohydrate metabolism
